One subsystem of Path2Models BMID000000141066, a genome-scale metabolic model of Rickettsia felis (strain ATCC VR-1525 / URRWXCal2): 1 reaction and 1 gene.
The model assigns no subsystems; reactions are grouped by the KEGG pathway of their KEGG reaction, so a group may be only a fragment of its pathway. Arrows are two-way because the pipeline did not curate directions.

1. UDP-glucose:NAD+ 6-oxidoreductase, EC 1.1.1.22
   H2O + UDP-D-glucose(2-) + 2 NAD(+) <-> 3 H(+) + 2 NADH(2-) + UDP-alpha-D-glucuronate(3-)  (intracellular)
   Genes: RF_1245

Subsystem: Pentose and glucuronate interconversions